# Cardiolipin Biosynthesis CL(22:5(4Z,7Z,10Z,13Z,16Z)/16:1(9Z)/22:6(4Z,7Z,10Z,13Z,16Z,19Z)/14:0) (SMP0316964)

Organism: Mus musculus
Category: Metabolite Pathway / Metabolic

## Summary
Cardiolipin (CL) is an important component of the inner mitochondrial membrane where it constitutes about 20% of the total lipid composition. It is essential for the optimal function of numerous enzymes that are involved in mitochondrial energy metabolism (Wikipedia). Cardiolipin biosynthesis occurs mainly in the mitochondria, but there also exists an alternative synthesis route for CDP-diacylglycerol that takes place in the endoplasmic reticulum. This second route may supplement this pathway. All membrane-localized enzymes are coloured dark green in the image. First, dihydroxyacetone phosphate (or glycerone phosphate) from glycolysis is used by the cytosolic enzyme glycerol-3-phosphate dehydrogenase [NAD(+)] to synthesize sn-glycerol 3-phosphate. Second, the mitochondrial outer membrane enzyme glycerol-3-phosphate acyltransferase esterifies an acyl-group to the sn-1 position of sn-glycerol 3-phosphate to form 1-acyl-sn-glycerol 3-phosphate (lysophosphatidic acid or LPA). Third, the enzyme 1-acyl-sn-glycerol-3-phosphate acyltransferase converts LPA into phosphatidic acid (PA or 1,2-diacyl-sn-glycerol 3-phosphate) by esterifying an acyl-group to the sn-2 position of the glycerol backbone. PA is then transferred to the inner mitochondrial membrane to continue cardiolipin synthesis. Fourth, magnesium-dependent phosphatidate cytidylyltransferase catalyzes the conversion of PA into CDP-diacylglycerol. Fifth, CDP-diacylglycerol--glycerol-3-phosphate 3-phosphatidyltransferase synthesizes phosphatidylglycerophosphate (PGP). Sixth, phosphatidylglycerophosphatase and protein-tyrosine phosphatase dephosphorylates PGP to form phosphatidylglycerol (PG). Last, cardiolipin synthase catalyzes the synthesis of cardiolipin by transferring a phosphatidyl group from a second CDP-diacylglycerol to PG. It requires a divalent metal cation cofactor.

## References
PMID 3027100, PMID 3755721, PMID 3015943, PMID 1721057, PMID 16682971, PMID 16141072